One subsystem of filtered-Reactions.tbl (DriesClose/Validation-PaRMMoSaHN), a genome-scale metabolic model of an organism or community that the file does not name: 4 reactions and 1 gene.

1. D-glucose-6-phosphate aldose-ketose-isomerase, EC 5.3.1.9
   D-glucose-6-phosphate ⇌ D-fructose-6-phosphate  (cytosol)
   Genes: EABAIN_11900

2. beta-D-Glucose 6-phosphate ketol-isomerase, EC 5.3.1.9
   beta-D-Glucose 6-phosphate ⇌ D-fructose-6-phosphate  (cytosol)
   Genes: EABAIN_11900

3. alpha-D-Glucose 6-phosphate ketol-isomerase, EC 5.3.1.9
   D-glucose-6-phosphate ⇌ beta-D-Glucose 6-phosphate  (cytosol)
   Genes: EABAIN_11900

4. alpha-D-Glucose 6-phosphate ketol-isomerase, EC 5.3.1.9
   6-O-phosphonato-alpha-D-glucopyranose ⇌ 6-O-phosphonato-beta-D-fructofuranose  (cytosol)
   Genes: EABAIN_11900

Subsystem: sucrose biosynthesis III